A KEGG organism pathway
Organism: Candidatus Portiera aleyrodidarum AD-CAI (Prokaryotes > Bacteria > other Gammaproteobacteria > Portiera)
The steps and any description are KEGG's general ones. This genome's genes are matched to them by orthology.

Genes:
  secY (PAD_118): Protein translocase subunit SecY [K03076]
  secE (PAD_151): Preprotein translocase subunit SecE [K03073]
  yidC (PAD_278): Membrane protein insertase YidC [K03217]
  secA (PAD_265): Protein translocase subunit SecA [K03070; EC 7.4.2.8]
  lspA (PAD_105): Lipoprotein signal peptidase [K03101; EC 3.4.23.36]

This pathway is Protein export - Candidatus Portiera aleyrodidarum AD-CAI.
KEGG pathway plc03060
Class: Genetic Information Processing > Folding, sorting and degradation
